196620.5 (emmamglass/PATHGENN): Nicotinate and nicotinamide metabolism
Organism: Staphylococcus aureus subsp. aureus MW2
14 reactions and 17 genes.
The model file names no subsystems; reactions are grouped by the subsystem or pathway that their identifiers have in BiGG, VMH, KEGG or MetaCyc, so a group may be only a fragment of its pathway.
Identifiers like saga:M5M_19155 are KEGG genes, often of other species, which seem to stand in for this genome's matching genes.

1. Quinolinate Synthase (rxn20661_c), EC 2.5.1.72
   Iminoaspartate + Glycerone-phosphate -> Quinolinate + 2 H2O + Phosphate + H+  (cytosol)
   Genes: saga:M5M_19155

2. Rxnbwi-19.X (rxn38696_c), EC 2.7.1.23
   ATP + NAD <-> NADP + ADP + H+  (cytosol)
   Genes: sau:SA0865

3. Nicotinamidase (rxn38280_c), EC 3.5.1.19, 3.5.1.4
   Nicotinamide + H2O <-> Niacin + NH3  (cytosol)
   Genes: tep:TepRe1_1603

4. Nicotinate D-ribonucleoside:orthophosphate ribosyltransferase (rxn01647_c), EC 2.4.2.1
   Nicotinate D-ribonucleoside + Phosphate <-> H+ + Niacin + Ribose 1-phosphate  (cytosol)
   Genes: sam:MW0110 or sau:SA1940

5. Nicotinate Phosphoribosyltransferase (rxn31946_c), EC 2.4.2.11
   PPi + Nicotinate ribonucleotide <-> PRPP + Niacin  (cytosol)
   Genes: aaxa:NCTC10138_01451 or sam:MW1854

6. N-Ribosylnicotinamide:orthophosphate ribosyltransferase (rxn01646_c), EC 2.4.2.1
   N-Ribosylnicotinamide + Phosphate <-> H+ + Nicotinamide + Ribose 1-phosphate  (cytosol)
   Genes: sam:MW0110 or sau:SA1940

7. Atp:Nicotinamide-Nucleotide Adenylyltransferase, Nucleus (rxn35311_c), EC 2.7.7.1, 2.7.7.18
   Nicotinamide ribonucleotide + ATP <-> NAD + PPi  (cytosol)
   Genes: sau:SA1422 or mul:MUL_3692 or clt:CM240_1495 or smf:Smon_0517

8. Atp:Nicotinamide-Nucleotide Adenylyltransferase, Nucleus (rxn35310_c), EC 2.7.7.1, 2.7.7.18
   Nicotinate ribonucleotide + ATP -> Deamido-NAD + PPi  (cytosol)
   Genes: sau:SA1422 or mul:MUL_3692 or clt:CM240_1495 or smf:Smon_0517

9. Nad(+) Synthetase (rxn32216_c), EC 6.3.1.5, 6.3.5.1
   ATP + NH3 + Deamido-NAD -> NAD + PPi + AMP + 2 H+  (cytosol)
   Genes: sau:SA1728

10. Nicotinamide ribonucleotide phosphohydrolase (rxn30860_c), EC 3.1.3.5
   H2O + Nicotinamide ribonucleotide <-> Phosphate + N-Ribosylnicotinamide  (cytosol)
   Genes: chry:CEY12_02505 or sdp:NCTC12225_02140

11. ATP:N-ribosylnicotinamide 5'-phosphotransferase (rxn01671_c), EC 2.7.1.22
   ATP + N-Ribosylnicotinamide <-> ADP + H+ + Nicotinamide ribonucleotide  (cytosol)
   Genes: smf:Smon_0517

12. Nicotinamide-D-ribonucleotide amidohydrolase (rxn01669_c), EC 3.5.1.42
   H2O + Nicotinamide ribonucleotide <-> NH3 + Nicotinate ribonucleotide  (cytosol)
   Genes: saut:SAI1T1_2009230

13. Nicotinate D-ribonucleotide phosphohydrolase (rxn02400_c), EC 3.1.3.5
   H2O + Nicotinate ribonucleotide -> Phosphate + Nicotinate D-ribonucleoside  (cytosol)
   Genes: chry:CEY12_02505 or sdp:NCTC12225_02140

14. N-ribosylnicotinamide ribohydrolase (rxn15165_c), EC 3.2.2.-, 3.2.2.1
   H2O + N-Ribosylnicotinamide -> H+ + Nicotinamide + beta-D-Ribofuranose  (cytosol)
   Genes: sau:SA2078 or sje:AAV35_000745